Reactions with no subsystem in an organism or community that the file does not name (part 2 of 3)
Subsystem of HOT1A3_ProkkaAnnotation_nogap_model_SEED_model (wosnat/HOT1A3-model), a genome-scale metabolic model of an organism or community that the file does not name. It holds 411 reactions and 247 genes.

127. anteisoheptadecanoyl-glycerol-3-phosphate O-acyltransferase (rxn10206_c0), EC 2.3.1.15
   Glycerol-3-phosphate + fa12coa => CoA + 1-anteisoheptadecanoyl-sn-glycerol 3-phosphate  (cytosol_0)
   Genes: ACZ81_RS19590 or ACZ81_RS03290

128. anteisoheptadecanoyl-1-acylglycerol-3-phosphate O-acyltransferase (rxn10215_c0), EC 2.3.1.51
   fa12coa + 1-anteisoheptadecanoyl-sn-glycerol 3-phosphate => CoA + H+ + 1,2-dianteisoheptadecanoyl-sn-glycerol 3-phosphate  (cytosol_0)
   Genes: ACZ81_RS15575

129. anteisoheptadecanoyl-Diacylglycerol kinase (rxn10254_c0), EC 2.7.1.107
   ATP + 1,2-Dianteisoheptadecanoyl-sn-glycerol <=> ADP + 1,2-dianteisoheptadecanoyl-sn-glycerol 3-phosphate  (cytosol_0)
   Genes: ACZ81_RS03960

130. anteisoheptadecanoyl-phosphatidate cytidylyltransferase (rxn10221_c0), EC 2.7.7.41
   CTP + 1,2-dianteisoheptadecanoyl-sn-glycerol 3-phosphate => PPi + H+ + CDP-1,2-dianteisoheptadecanoylglycerol  (cytosol_0)
   Genes: ACZ81_RS04855

131. anteisoheptadecanoyl-CDPdiacylglycerol:sn-glycerol-3-phosphate 3-phosphatidyltransferase (rxn10260_c0), EC 2.7.8.5
   Glycerol-3-phosphate + CDP-1,2-dianteisoheptadecanoylglycerol <=> CMP + Dianteisoheptadecanoylphosphatidylglycerophosphate  (cytosol_0)
   Genes: ACZ81_RS10490

132. anteisoheptadecanoyl-Phosphatidylglycerophosphate phosphohydrolase (rxn10266_c0), EC 3.1.3.27
   H2O + Dianteisoheptadecanoylphosphatidylglycerophosphate => Phosphate + H+ + Dianteisoheptadecanoylphosphatidylglycerol  (cytosol_0)
   Genes: ACZ81_RS13010

133. glycerol 3 phosphate acyl coa acyltransferase 16 0 (rxn10202_c0), EC 2.3.1.15
   H+ + Glycerol-3-phosphate + Palmitoyl-CoA => CoA + 1-hexadecanoyl-sn-glycerol 3-phosphate  (cytosol_0)
   Genes: ACZ81_RS19590 or ACZ81_RS03290

134. 1-hexadecanoyl-sn-glycerol 3-phosphate O-acyltransferase (n-C16:0) (rxn08086_c0), EC 2.3.1.51
   H+ + Palmitoyl-ACP + 1-hexadecanoyl-sn-glycerol 3-phosphate => ACP + 1,2-dihexadecanoyl-sn-glycerol 3-phosphate  (cytosol_0)
   Genes: ACZ81_RS15575

135. CDP-diacylglycerol synthetase (n-C16:0) (rxn08309_c0), EC 2.7.7.41
   CTP + 1,2-dihexadecanoyl-sn-glycerol 3-phosphate => PPi + H+ + CDP-1,2-dihexadecanoylglycerol  (cytosol_0)
   Genes: ACZ81_RS04855

136. palmitoyl-1-acylglycerol-3-phosphate O-acyltransferase (rxn10211_c0), EC 2.3.1.51
   Palmitoyl-CoA + 1-hexadecanoyl-sn-glycerol 3-phosphate => CoA + 1,2-dihexadecanoyl-sn-glycerol 3-phosphate  (cytosol_0)
   Genes: ACZ81_RS15575

137. glycerol-3-phosphate acyltransferase (C16:1) (rxn08550_c0), EC 2.3.1.15
   2 H+ + Glycerol-3-phosphate + Hexadecenoyl-ACP => ACP + 1-hexadec-9-enoyl-sn-glycerol 3-phosphate  (cytosol_0)
   Genes: ACZ81_RS03290 or ACZ81_RS19590

138. 1-hexadec-7-enoyl-sn-glycerol 3-phosphate O-acyltransferase (n-C16:1) (rxn08087_c0), EC 2.3.1.51
   H+ + Hexadecenoyl-ACP + 1-hexadec-9-enoyl-sn-glycerol 3-phosphate => ACP + 1,2-dihexadec-9-enoyl-sn-glycerol 3-phosphate  (cytosol_0)
   Genes: ACZ81_RS15575

139. CDP-diacylglycerol synthetase (n-C16:1) (rxn08310_c0), EC 2.7.7.41
   CTP + 1,2-dihexadec-9-enoyl-sn-glycerol 3-phosphate => PPi + H+ + CDP-1,2-dihexadec-9-enoylglycerol  (cytosol_0)
   Genes: ACZ81_RS04855

140. Phosphatidylglycerol synthase (n-C16:1) (rxn09112_c0), EC 2.7.8.5
   Glycerol-3-phosphate + CDP-1,2-dihexadec-9-enoylglycerol <=> CMP + Phosphatidylglycerophosphate dihexadec-9-enoyl  (cytosol_0)
   Genes: ACZ81_RS10490

141. phosphatidylglycerol phosphate phosphatase (n-C16:1) (rxn09105_c0), EC 3.1.3.27
   H2O + Phosphatidylglycerophosphate dihexadec-9-enoyl => Phosphate + H+ + Phosphatidylglycerol dihexadec-9-enoyl  (cytosol_0)
   Genes: ACZ81_RS13010

142. Lysophospholipase L1 (2-acylglycerophosphotidate, n-C16:1) (periplasm) (rxn08800_c0), EC 3.1.1.5
   H2O + 1-hexadec-9-enoyl-sn-glycerol 3-phosphate <=> 2 H+ + Glycerol-3-phosphate + hexadecenoate  (cytosol_0)
   Genes: ACZ81_RS02100

143. glycerol-3-phosphate acyltransferase (C16:0) (rxn08549_c0), EC 2.3.1.15
   2 H+ + Glycerol-3-phosphate + Palmitoyl-ACP => ACP + 1-hexadecanoyl-sn-glycerol 3-phosphate  (cytosol_0)
   Genes: ACZ81_RS03290 or ACZ81_RS19590

144. Lysophospholipase L1 (2-acylglycerophosphoethanolamine, n-C16:1) (periplasm) (rxn08807_c0), EC 3.1.1.5
   H2O + 1-Acyl-sn-glycero-3-phosphoethanolamine hexadec-9-enoyl <=> H+ + Glycerophosphoethanolamine + hexadecenoate  (cytosol_0)
   Genes: ACZ81_RS02100

145. Lysophospholipase L2 (2-acylglycerophosphoethanolamine, n-C12:0) (rxn08838_c0), EC 3.1.1.5
   H2O + 2-Acyl-sn-glycero-3-phosphoethanolamine dodecanoyl <=> H+ + Glycerophosphoethanolamine + ddca  (cytosol_0)
   Genes: ACZ81_RS02100

146. Lysophospholipase L1 (2-acylglycerophosphoethanolamine, n-C18:1) (periplasm) (rxn08809_c0), EC 3.1.1.5
   H2O + L-2-Lysophosphatidylethanolamine <=> H+ + Glycerophosphoethanolamine + octadecenoate  (cytosol_0)
   Genes: ACZ81_RS02100

147. Lysophospholipase L2 (2-acylglycerophosphoethanolamine, n-C16:0) (rxn08841_c0), EC 3.1.1.5
   H2O + 2-Acyl-sn-glycero-3-phosphoethanolamine (n-C16:0) <=> H+ + Palmitate + Glycerophosphoethanolamine  (cytosol_0)
   Genes: ACZ81_RS02100

148. Lysophospholipase L1 (2-acylglycerophosphoglycerol, n-C16:0) (periplasm) (rxn08813_c0), EC 3.1.1.5
   H2O + 1-Acyl-sn-glycero-3-phosphoglycerol hexadecanoyl <=> H+ + Palmitate + Glycerophosphoglycerol  (cytosol_0)
   Genes: ACZ81_RS02100

149. Lysophospholipase L2 (2-acylglycerophosphoglycerol, n-C16:0) (rxn08848_c0), EC 3.1.1.5
   H2O + 2-Acyl-sn-glycero-3-phosphoglycerol hexadecanoyl <=> H+ + Palmitate + Glycerophosphoglycerol  (cytosol_0)
   Genes: ACZ81_RS02100

150. Lysophospholipase L1 (2-acylglycerophosphoethanolamine, n-C16:0) (periplasm) (rxn08806_c0), EC 3.1.1.5
   H2O + 1-Acyl-sn-glycero-3-phosphoethanolamine hexadecanoyl <=> H+ + Palmitate + Glycerophosphoethanolamine  (cytosol_0)
   Genes: ACZ81_RS02100

151. Lysophospholipase L2 (2-acylglycerophosphoethanolamine, n-C18:1) (rxn08844_c0), EC 3.1.1.5
   H2O + 2-Acyl-sn-glycero-3-phosphoethanolamine octadec-11-enoyl <=> H+ + Glycerophosphoethanolamine + octadecenoate  (cytosol_0)
   Genes: ACZ81_RS02100

152. Lysophospholipase L2 (2-acylglycerophosphoethanolamine, n-C14:0) (rxn08839_c0), EC 3.1.1.5
   H2O + 2-Acyl-sn-glycero-3-phosphoethanolamine tetradecanoyl <=> H+ + Glycerophosphoethanolamine + Myristic acid  (cytosol_0)
   Genes: ACZ81_RS02100

153. Lysophospholipase L2 (2-acylglycerophosphoethanolamine, n-C18:0) (rxn08843_c0), EC 3.1.1.5
   H2O + 2-Acyl-sn-glycero-3-phosphoethanolamine (n-C18:0) <=> H+ + Glycerophosphoethanolamine + ocdca  (cytosol_0)
   Genes: ACZ81_RS02100

154. Lysophospholipase L1 (2-acylglycerophosphoethanolamine, n-C14:0) (periplasm) (rxn08804_c0), EC 3.1.1.5
   H2O + 1-Acyl-sn-glycero-3-phosphoethanolamine tetradecanoyl <=> H+ + Glycerophosphoethanolamine + Myristic acid  (cytosol_0)
   Genes: ACZ81_RS02100

155. Lysophospholipase L1 (2-acylglycerophosphoethanolamine, n-C12:0) (periplasm) (rxn08803_c0), EC 3.1.1.5
   H2O + 1-Acyl-sn-glycero-3-phosphoethanolamine dodecanoyl <=> H+ + Glycerophosphoethanolamine + ddca  (cytosol_0)
   Genes: ACZ81_RS02100

156. Lysophospholipase L1 (2-acylglycerophosphoethanolamine, n-C14:1) (periplasm) (rxn08805_c0), EC 3.1.1.5
   H2O + 1-Acyl-sn-glycero-3-phosphoethanolamine tetradec-7-enoyl <=> H+ + Glycerophosphoethanolamine + tetradecenoate  (cytosol_0)
   Genes: ACZ81_RS02100

157. Lysophospholipase L2 (2-acylglycerophosphoethanolamine, n-C16:1) (rxn08842_c0), EC 3.1.1.5
   H2O + 2-Acyl-sn-glycero-3-phosphoethanolamine hexadec-9-enoyl <=> H+ + Glycerophosphoethanolamine + hexadecenoate  (cytosol_0)
   Genes: ACZ81_RS02100

158. Lysophospholipase L1 (2-acylglycerophosphoglycerol, n-C16:1) (periplasm) (rxn08814_c0), EC 3.1.1.5
   H2O + 1-Acyl-sn-glycero-3-phosphoglycerol hexadec-9-enoyl <=> H+ + Glycerophosphoglycerol + hexadecenoate  (cytosol_0)
   Genes: ACZ81_RS02100

159. Glycerophosphodiester phosphodiesterase (Glycerophosphoglycerol) (rxn08669_c0), EC 3.1.4.46
   H2O + Glycerophosphoglycerol => H+ + Glycerol-3-phosphate + Glycerol  (cytosol_0)
   Genes: ACZ81_RS02170

160. Lysophospholipase L2 (2-acylglycerophosphoglycerol, n-C12:0) (rxn08845_c0), EC 3.1.1.5
   H2O + 2-Acyl-sn-glycero-3-phosphoglycerol dodecanoyl <=> H+ + ddca + Glycerophosphoglycerol  (cytosol_0)
   Genes: ACZ81_RS02100

161. Lysophospholipase L1 (2-acylglycerophosphoglycerol, n-C12:0) (periplasm) (rxn08810_c0), EC 3.1.1.5
   H2O + 1-Acyl-sn-glycero-3-phosphoglycerol dodecanoyl <=> H+ + ddca + Glycerophosphoglycerol  (cytosol_0)
   Genes: ACZ81_RS02100

162. Lysophospholipase L1 (2-acylglycerophosphoglycerol, n-C18:0) (periplasm) (rxn08815_c0), EC 3.1.1.5
   H2O + 1-Acyl-sn-glycero-3-phosphoglycerol octadecanoyl <=> H+ + ocdca + Glycerophosphoglycerol  (cytosol_0)
   Genes: ACZ81_RS02100

163. Lysophospholipase L2 (2-acylglycerophosphoglycerol, n-C18:0) (rxn08850_c0), EC 3.1.1.5
   H2O + 2-Acyl-sn-glycero-3-phosphoglycerol octadecanoyl <=> H+ + ocdca + Glycerophosphoglycerol  (cytosol_0)
   Genes: ACZ81_RS02100

164. Lysophospholipase L1 (2-acylglycerophosphoglycerol, n-C14:1) (periplasm) (rxn08812_c0), EC 3.1.1.5
   H2O + 1-Acyl-sn-glycero-3-phosphoglycerol tetradec-7-enoyl <=> H+ + Glycerophosphoglycerol + tetradecenoate  (cytosol_0)
   Genes: ACZ81_RS02100

165. Lysophospholipase L2 (2-acylglycerophosphoglycerol, n-C14:0) (rxn08846_c0), EC 3.1.1.5
   H2O + 2-Acyl-sn-glycero-3-phosphoglycerol tetradecanoyl <=> H+ + Glycerophosphoglycerol + Myristic acid  (cytosol_0)
   Genes: ACZ81_RS02100

166. Lysophospholipase L2 (2-acylglycerophosphoglycerol, n-C18:1) (rxn08851_c0), EC 3.1.1.5
   H2O + 2-Acyl-sn-glycero-3-phosphoglycerol octadec-11-enoyl <=> H+ + Glycerophosphoglycerol + octadecenoate  (cytosol_0)
   Genes: ACZ81_RS02100

167. Lysophospholipase L1 (2-acylglycerophosphoglycerol, n-C14:0) (periplasm) (rxn08811_c0), EC 3.1.1.5
   H2O + 1-Acyl-sn-glycero-3-phosphoglycerol tetradecanoyl <=> H+ + Glycerophosphoglycerol + Myristic acid  (cytosol_0)
   Genes: ACZ81_RS02100

168. Lysophospholipase L1 (2-acylglycerophosphoglycerol, n-C18:1) (periplasm) (rxn08816_c0), EC 3.1.1.5
   H2O + 1-Acyl-sn-glycero-3-phosphoglycerol octadec-11-enoyl <=> H+ + Glycerophosphoglycerol + octadecenoate  (cytosol_0)
   Genes: ACZ81_RS02100

169. Lysophospholipase L2 (2-acylglycerophosphoglycerol, n-C16:1) (rxn08849_c0), EC 3.1.1.5
   H2O + 2-Acyl-sn-glycero-3-phosphoglycerol hexadec-9-enoyl <=> H+ + Glycerophosphoglycerol + hexadecenoate  (cytosol_0)
   Genes: ACZ81_RS02100

170. 1-tetradec-7-enoyl-sn-glycerol 3-phosphate O-acyltransferase (n-C14:1) (rxn08085_c0), EC 2.3.1.51
   H+ + Tetradecenoyl-ACP + 1-tetradec-7-enoyl-sn-glycerol 3-phosphate => ACP + 1,2-ditetradec-7-enoyl-sn-glycerol 3-phosphate  (cytosol_0)
   Genes: ACZ81_RS15575

171. CDP-diacylglycerol synthetase (n-C14:1) (rxn08308_c0), EC 2.7.7.41
   CTP + 1,2-ditetradec-7-enoyl-sn-glycerol 3-phosphate => PPi + H+ + CDP-1,2-ditetradec-7-enoylglycerol  (cytosol_0)
   Genes: ACZ81_RS04855

172. 1-octadecanoyl-sn-glycerol 3-phosphate O-acyltransferase (n-C18:0) (rxn08088_c0), EC 2.3.1.51
   2 H+ + Octadecanoyl-ACP + 1-octadecanoyl-sn-glycerol 3-phosphate => ACP + 1,2-dioctadecanoyl-sn-glycerol 3-phosphate  (cytosol_0)
   Genes: ACZ81_RS15575

173. Succinic dehydrogenase (rxn09417_c0), EC 1.3.5.1
   Succinate + Ubiquinone-6 <=> Fumarate + Ubiquinol-6  (cytosol_0)
   Genes: ACZ81_RS09785 or ACZ81_RS09790

174. UTP:D-fructose-6-phosphate 1-phosphotransferase (rxn00556_c0), EC 2.7.1.11
   UTP + D-fructose-6-phosphate => UDP + H+ + D-fructose-1,6-bisphosphate  (cytosol_0)
   Genes: ACZ81_RS10020

175. CTP:D-fructose-6-phosphate 1-phosphotransferase (rxn00554_c0), EC 2.7.1.11
   CTP + D-fructose-6-phosphate => H+ + CDP + D-fructose-1,6-bisphosphate  (cytosol_0)
   Genes: ACZ81_RS10020

176. 3-Hydroxy-2-methylpropanoate:NAD+ oxidoreductase (rxn01480_c0), EC 1.1.1.31
   NAD + 3-Hydroxyisobutyrate <=> NADH + H+ + 3-Oxo-2-methylpropanoate  (cytosol_0)
   Genes: ACZ81_RS16020

177. Dihydrolipoamide:NAD+ oxidoreductase (rxn01241_c0), EC 1.8.1.4
   NAD + Dihydrolipoamide <=> NADH + H+ + Lipoamide  (cytosol_0)
   Genes: ACZ81_RS14645

178. 2 oxoglutarate dihydrolipoyllysine residue succinyltransferase lipoyllysine 2 oxidoreductase decarboxylating acceptor succinylating (rxn01243_c0), EC 1.2.4.2
   2-Oxoglutarate + H+ + Lipoamide => CO2 + S-Succinyldihydrolipoamide  (cytosol_0)
   Genes: ACZ81_RS09795

179. S 3 Methyl 2 oxopentanoate dihydrolipoyllysine residue 2 methylpropanoyltransferase lipoyllysine 2 oxidoreductase decarboxylating acceptor 2 methylpropanoylating (rxn06621_c0), EC 1.2.4.4
   H+ + Lipoamide + 3MOP => CO2 + S-(2-Methylbutanoyl)-dihydrolipoamide-E  (cytosol_0)
   Genes: ACZ81_RS10150

180. 2-Oxoadipate:lipoamde 2-oxidoreductase(decarboxylating and (rxn01424_c0), EC 1.2.4.2
   H+ + Lipoamide + 2-Oxoadipate => CO2 + S-Glutaryldihydrolipoamide  (cytosol_0)
   Genes: ACZ81_RS09795

181. 4 methyl 2 oxopentanoate dihydrolipoyllysine residue 2 methylpropanoyltransferase lipoyllysine 2 oxidoreductase decarboxylating acceptor 2 methylpropanoylating (rxn06031_c0), EC 1.2.4.4
   H+ + 4MOP + Lipoamide => CO2 + S-(3-Methylbutanoyl)-dihydrolipoamide-E  (cytosol_0)
   Genes: ACZ81_RS10150

182. protein dithiol NADP plus oxidoreductase (rxn06526_c0), EC 1.8.1.8
   NADP + Protein dithiol <=> NADPH + H+ + Protein disulfide  (cytosol_0)
   Genes: ACZ81_RS19100

183. protein dithiol NAD plus oxidoreductase (rxn06525_c0), EC 1.8.1.8
   NAD + Protein dithiol <=> NADH + H+ + Protein disulfide  (cytosol_0)
   Genes: ACZ81_RS19100

184. Ferredoxin:NADP+ oxidoreductase (rxn05937_c0), EC 1.18.1.2
   NADP + H+ + Reducedferredoxin => NADPH + Oxidizedferredoxin  (cytosol_0)
   Genes: ACZ81_RS12805

185. acyl-[acyl-carrier-protein]:NAD+ oxidoreductase (rxn05994_c0), EC 1.3.1.9
   NAD + Acyl-[acyl-carrier protein] <=> NADH + H+ + trans-2,3-Dehydroacyl-[acyl-carrier protein]  (cytosol_0)
   Genes: ACZ81_RS16715

186. Biotin synthase (rxn08180_c0), EC 2.8.1.6
   S-Adenosyl-L-methionine + S + Dethiobiotin => L-Methionine + H+ + BIOT + 5'-Deoxyadenosine  (cytosol_0)
   Genes: ACZ81_RS06665

187. L methionine thioredoxin disulfide S oxidoreductase L methionine R S oxide forming (rxn07439_c0), EC 1.8.4.14
   H2O + L-Methionine + trdox <=> trdrd + L-Methionine (R)-S-oxide  (cytosol_0)
   Genes: ACZ81_RS10190

188. O3 acetyl L serine thiosulfate 2 amino 2 carboxyethyltransferase reducing L cysteine forming (rxn05733_c0), EC 2.5.1.47, 2.5.1.49
   H2S2O3 + O-Acetyl-L-serine + trdrd => Acetate + H+ + Sulfite + L-Cysteine + trdox  (cytosol_0)
   Genes: ACZ81_RS05740 or ACZ81_RS10910

189. Cysteine Synthase (rxn33959_c0), EC 2.5.1.47
   H2S + O-Acetyl-L-serine <=> Acetate + Cysteine  (cytosol_0)
   Genes: ACZ81_RS10910 or ACZ81_RS05740

190. phosphoadenylyl-sulfate reductase (glutaredoxin) (rxn09069_c0), EC 1.8.4.8
   3-phosphoadenylylsulfate + glutaredoxin (reduced) <=> Adenosine 3-5-bisphosphate + H+ + Sulfite + glutaredoxin (oxidized)  (cytosol_0)
   Genes: ACZ81_RS16280

191. Adenosine 3 5 bisphosphate 3 phosphohydrolase (rxn00137_c0), EC 3.1.3.7
   H2O + Adenosine 3-5-bisphosphate => Phosphate + AMP  (cytosol_0)
   Genes: ACZ81_RS06085 or ACZ81_RS19370

192. Gly-Cys aminopeptidase (rxn12844_c0), EC 3.4.11.2
   H2O + Gly-Cys <=> Glycine + L-Cysteine  (cytosol_0)
   Genes: ACZ81_RS11945 or ACZ81_RS10220

193. Gly-Phe aminopeptidase (rxn12846_c0), EC 3.4.11.2
   H2O + Gly-Phe <=> Glycine + L-Phenylalanine  (cytosol_0)
   Genes: ACZ81_RS11945 or ACZ81_RS10220

194. aminopeptidase (pro-gly) (rxn08133_c0), EC 3.4.11.2
   H2O + H+ + L-Prolinylglycine <=> Glycine + L-Proline  (cytosol_0)
   Genes: ACZ81_RS10220 or ACZ81_RS11945

195. Gly-Try aminopeptidase (rxn12847_c0), EC 3.4.11.2
   H2O + Gly-Tyr <=> Glycine + L-Tyrosine  (cytosol_0)
   Genes: ACZ81_RS10220 or ACZ81_RS11945

196. Acetyl-CoA:glycine C-acetyltransferase (rxn00273_c0), EC 2.3.1.29
   Acetyl-CoA + Glycine => CoA + 2-Amino-acetoacetate  (cytosol_0)
   Genes: ACZ81_RS00310

197. Gly-Leu aminopeptidase (rxn12845_c0), EC 3.4.11.2
   H2O + Gly-Leu <=> Glycine + L-Leucine  (cytosol_0)
   Genes: ACZ81_RS10220 or ACZ81_RS11945

198. glycine:NAD+ oxidoreductase (deaminating) (rxn00268_c0), EC 1.4.1.1, 1.4.1.10
   H2O + NAD + Glycine <=> NADH + NH3 + Glyoxalate + H+  (cytosol_0)
   Genes: ACZ81_RS10630

199. RXN-13329 (rxn23589_c0)
   NH3 + Glyoxalate => H2O + Iminoglycine  (cytosol_0)
   Genes: unknown gene

200. proline oxidase (rxn13741_c0), EC 1.5.1.2
   L-Proline + Ubiquinone-8 => H+ + 1-Pyrroline-5-carboxylate + Ubiquinol-8  (cytosol_0)
   Genes: ACZ81_RS14950

201. L phenylalanine tetrahydrobiopterin oxygen oxidoreductase4 hydroxylating (rxn04989_c0), EC 1.14.16.1
   O2 + L-Phenylalanine + Tetrahydrobiopterin => L-Tyrosine + 4a-Hydroxytetrahydrobiopterin  (cytosol_0)
   Genes: ACZ81_RS05480

202. 4a-hydroxytetrahydrobiopterin hydro-lyase (rxn03236_c0), EC 4.2.1.96
   4a-Hydroxytetrahydrobiopterin <=> H2O + Dihydrobiopterin  (cytosol_0)
   Genes: ACZ81_RS08725

203. peptide L methionine thioredoxin disulfide S oxidoreductase L methionine S S oxide forming (rxn06595_c0), EC 1.8.4.11
   H2O + trdox + Peptide-L-methionine <=> trdrd + Peptide-L-methionine (S)-S-oxide  (cytosol_0)
   Genes: ACZ81_RS16400 or ACZ81_RS14995

204. peptide-methionine:thioredoxin-disulfide S-oxidoreductase (rxn07438_c0), EC 1.8.4.12
   H2O + trdox + Peptide-L-methionine <=> trdrd + Peptide-L-methionine (R)-S-oxide  (cytosol_0)
   Genes: ACZ81_RS11700

205. L-methionine:thioredoxin-disulfide S-oxidoreductase (rxn07437_c0), EC 1.8.4.11, 1.8.4.13
   H2O + L-Methionine + trdox <=> trdrd + L-Methionine (S)-S-oxide  (cytosol_0)
   Genes: ACZ81_RS14995 or ACZ81_RS16400

206. 2 Deoxyribonucleoside diphosphate oxidized thioredoxin 2 oxidoreductase (rxn06641_c0), EC 1.17.4.1
   H2O + 2'-Deoxyribonucleoside diphosphate + trdox <=> trdrd + Ribonucleoside diphosphate  (cytosol_0)
   Genes: ACZ81_RS10700 or ACZ81_RS10705

207. Biotin apo acetyl CoA carbondioxide ligase ADP forming ligase AMP forming (rxn06726_c0), EC 6.3.4.15
   ATP + BIOT + Apo-[acetyl-CoA carboxylase] => PPi + AMP + H+ + Holo-[acetyl-CoA carboxylase]  (cytosol_0)
   Genes: ACZ81_RS16965

208. FACOAL160(ISO) (rxn05250_c0), EC 6.2.1.3
   ATP + CoA + fa6 => PPi + AMP + fa6coa  (cytosol_0)
   Genes: ACZ81_RS11530 or ACZ81_RS12595 or ACZ81_RS03410

209. cob(I)alamin adenosyltransferase (rxn10091_c0), EC 2.5.1.17
   H2O + ATP + Cbl => Phosphate + PPi + 2 H+ + Calomide  (cytosol_0)
   Genes: ACZ81_RS08145

210. fatty-acid--CoA ligase (Iso-C15:0) (rxn10406_c0), EC 6.2.1.3
   ATP + CoA + fa3 => PPi + AMP + Iso-C15:0 CoA  (cytosol_0)
   Genes: ACZ81_RS12595 or ACZ81_RS03410 or ACZ81_RS11530

211. carbamate hydro-lyase (rxn05063_c0), EC 4.2.1.104
   H2O + Cyanate => Carbamate  (cytosol_0)
   Genes: ACZ81_RS07385

212. fatty-acid--CoA ligase (Iso-C17:0) (rxn10409_c0), EC 6.2.1.3
   ATP + CoA + fa11 => PPi + AMP + Iso-C17:0 CoA  (cytosol_0)
   Genes: ACZ81_RS12595 or ACZ81_RS03410 or ACZ81_RS11530

213. 5 L glutamyl peptide Se Methylselenocysteine 5 glutamyltransferase (rxn06817_c0), EC 2.3.2.2
   H+ + Se-Methylselenocysteine + (5-L-Glutamyl)-peptide <=> 5-L-Glutamyl-Se-methylselenocysteine + Peptide  (cytosol_0)
   Genes: ACZ81_RS01825

214. 5 L glutamyl peptide amino acid 5 glutamyltransferase (rxn06608_c0), EC 2.3.2.2
   H+ + Amino acid + (5-L-Glutamyl)-peptide <=> Peptide + 5-L-Glutamyl amino acid  (cytosol_0)
   Genes: ACZ81_RS01825

215. NAD kinase (dCTP) (rxn10059_c0), EC 2.7.1.23
   NAD + dCTP <=> NADP + H+ + dCDP  (cytosol_0)
   Genes: ACZ81_RS06990

216. diacylglycerol kinase (n-C14:1) (rxn08296_c0), EC 2.7.1.107
   ATP + 1,2-Diacyl-sn-glycerol ditetradec-7-enoyl => ADP + 1,2-ditetradec-7-enoyl-sn-glycerol 3-phosphate  (cytosol_0)
   Genes: ACZ81_RS03960

217. NADH dehydrogenase (methylmenaquinone7 & no proton) (rxn13728_c0), EC 1.6.99.3
   NADH + H+ + methylmenaquinone 7 <=> NAD + methymenaquinol 7  (cytosol_0)
   Genes: ACZ81_RS18785 or ACZ81_RS08845

218. fatty-acid--CoA ligase (octadecynoate) (rxn09447_c0), EC 6.2.1.3
   ATP + CoA + octadecynoate => PPi + AMP + Octadecynoyl-CoA  (cytosol_0)
   Genes: ACZ81_RS11530 or ACZ81_RS12595 or ACZ81_RS03410

219. alpha amino acid NAD plus oxidoreductase deaminating (rxn05778_c0), EC 1.4.1.1, 1.4.1.10, 1.4.1.12
   H2O + NAD + alpha-Amino acid <=> NADH + NH3 + 2-Oxo acid  (cytosol_0)
   Genes: ACZ81_RS10630 or ACZ81_RS05505 or ACZ81_RS09420 or ACZ81_RS10250

220. alpha amino acid NADP plus oxidoreductase deaminating (rxn05779_c0), EC 1.4.1.1, 1.4.1.10, 1.4.1.12
   H2O + NADP + alpha-Amino acid <=> NADPH + NH3 + 2-Oxo acid  (cytosol_0)
   Genes: ACZ81_RS10630 or ACZ81_RS05505 or ACZ81_RS09420 or ACZ81_RS10250

221. choline dehydrogenase (FAD-dependent) (rxn10062_c0), EC 1.1.99.1
   FAD + H+ + Choline <=> Betaine aldehyde + FADH2  (cytosol_0)
   Genes: ACZ81_RS14060

222. Choline:(PQQ) 1-oxidoreductase (rxn11935_c0), EC 1.1.99.1
   Pyrroloquinoline-quinone + Choline <=> Betaine aldehyde + PQQH2  (cytosol_0)
   Genes: ACZ81_RS14060

223. Choline 1-oxidoreductase (rxn11931_c0), EC 1.1.99.1
   H2O + Pyrroloquinoline-quinone + Betaine aldehyde <=> H+ + BET + PQQH2  (cytosol_0)
   Genes: ACZ81_RS14060

224. CHLREDRAFT (rxn01869_c0), EC 1.1.99.1
   H2O + FAD + Betaine aldehyde <=> BET + FADH2  (cytosol_0)
   Genes: ACZ81_RS14060

225. rxn03431 (rxn03431_c0), EC 1.1.2.8
   PQQH2 + 2-Propyn-1-al <=> Pyrroloquinoline-quinone + NA 1986  (cytosol_0)
   Genes: ACZ81_RS05725 or ACZ81_RS15895

226. biotin-carboxyl-carrier-protein:carbon-dioxide ligase (ADP-forming) (rxn06672_c0), EC 6.3.4.14
   ATP + H2CO3 + Holo-[carboxylase] => ADP + Phosphate + H+ + Carboxybiotin-carboxyl-carrier protein  (cytosol_0)
   Genes: ACZ81_RS19120

227. Peptidylproline cis-trans-isomerase (rxn06633_c0), EC 5.2.1.8
   Peptidylproline (omega=180) <=> Peptidylproline (omega=0)  (cytosol_0)
   Genes: ACZ81_RS13340 or ACZ81_RS12175 or ACZ81_RS03060 or ACZ81_RS18980 or ACZ81_RS13315 or ACZ81_RS16720 or ACZ81_RS13245 or ACZ81_RS13165 or ACZ81_RS03500 or ACZ81_RS19435

228. fatty-acid--CoA ligase (Iso-C17:1) (rxn10021_c0), EC 6.2.1.3
   ATP + CoA + Fatty acid (Iso-C17:1) => PPi + AMP + H+ + Iso-C17:1 CoA  (cytosol_0)
   Genes: ACZ81_RS11530 or ACZ81_RS12595 or ACZ81_RS03410

229. decanoyl CoA hydrolase (rxn08439_c0), EC 3.1.2.2
   H2O + Decanoyl-CoA => CoA + H+ + Decanoate  (cytosol_0)
   Genes: ACZ81_RS06835

230. Phosphatidylserine decarboxylase (n-C14:0) (rxn09198_c0), EC 4.1.1.65
   2 H+ + phosphatidylserine ditetradecanoyl => CO2 + phosphatidylethanolamine ditetradecanoyl  (cytosol_0)
   Genes: ACZ81_RS02180

231. quinone reductase (rxn10995_c0), EC 1.6.5.2
   NADPH + H+ + Menaquinone6 <=> NADP + Menaquinol6  (cytosol_0)
   Genes: ACZ81_RS07735 or ACZ81_RS10795 or ACZ81_RS05775 or ACZ81_RS08980

232. quinone reductase (rxn08976_c0), EC 1.6.5.2, 1.6.5.3
   NADH + H+ + 2-Demethylmenaquinone 8 => NAD + 2-Demethylmenaquinol 8  (cytosol_0)
   Genes: ACZ81_RS08980 or ACZ81_RS10795 or ACZ81_RS07735 or ACZ81_RS05775

233. phosphate monoester phosphohydrolase (rxn05874_c0), EC 3.1.3.1, 3.1.3.2
   H2O + Phosphate monoester => Phosphate + Alcohol + H+  (cytosol_0)
   Genes: ACZ81_RS17380 or ACZ81_RS13675

234. Phosphatidylserine decarboxylase (n-C18:0) (rxn09202_c0), EC 4.1.1.65
   2 H+ + phosphatidylserine dioctadecanoyl => CO2 + phosphatidylethanolamine dioctadecanoyl  (cytosol_0)
   Genes: ACZ81_RS02180

235. NAD kinase (dGTP) (rxn10058_c0), EC 2.7.1.23
   NAD + dGTP <=> NADP + H+ + dGDP  (cytosol_0)
   Genes: ACZ81_RS06990

236. fatty-acid--CoA ligase (Iso-C16:0) (rxn10407_c0), EC 6.2.1.3
   ATP + CoA + fa6 => PPi + AMP + Iso-C16:0 CoA  (cytosol_0)
   Genes: ACZ81_RS12595 or ACZ81_RS03410 or ACZ81_RS11530

237. fatty-acid--CoA ligase (Iso-C16:1) (rxn10019_c0), EC 6.2.1.3
   ATP + CoA + Fatty acid (Iso-C16:1) => PPi + AMP + H+ + Iso-C16:1 CoA  (cytosol_0)
   Genes: ACZ81_RS03410 or ACZ81_RS12595 or ACZ81_RS11530

238. ATP L selenomethione S adenosyltransferase (rxn03264_c0), EC 2.5.1.6
   H2O + ATP + Selenomethionine => Phosphate + PPi + H+ + Se-Adenosylselenomethionine  (cytosol_0)
   Genes: ACZ81_RS03930

239. NAD kinase (dTTP) (rxn10060_c0), EC 2.7.1.23
   NAD + TTP => NADP + H+ + dTDP  (cytosol_0)
   Genes: ACZ81_RS06990

240. gamma glutamyltranspeptidase family protein (rxn06528_c0), EC 2.3.2.2
   H2O + R-S-Glutathione <=> L-Glutamate + R-S-Alanylglycine  (cytosol_0)
   Genes: ACZ81_RS01825

241. 10-Formyltetrahydrofolate:L-glutamate ligase (ADP-forming) (rxn01210_c0), EC 6.3.2.12, 6.3.2.17
   ATP + L-Glutamate + 10-Formyltetrahydrofolate => ADP + Phosphate + H+ + 10-Formyl-THF-L-glutamate  (cytosol_0)
   Genes: ACZ81_RS12280

242. D-Lysine:2-oxoglutarate aminotransferase (rxn11943_c0), EC 2.6.1.21
   2-Oxoglutarate + D-Lysine <=> L-Glutamate + 2-Oxo-6-aminocaproate  (cytosol_0)
   Genes: ACZ81_RS11185

243. gamma glutamyltranspeptidase family protein (rxn02792_c0), EC 2.3.2.2
   L-Glutamate + H+ + L-3-Cyanoalanine => H2O + CO2 + gamma-Glutamyl-3-aminopropiononitrile  (cytosol_0)
   Genes: ACZ81_RS01825

244. FACOAL150(anteiso) (rxn05248_c0), EC 6.2.1.3
   ATP + CoA + fa4 => PPi + AMP + fa4coa  (cytosol_0)
   Genes: ACZ81_RS11530 or ACZ81_RS12595 or ACZ81_RS03410

245. murein D,D-carboxypeptidase (murein5p5p) (periplasm) (rxn08892_c0), EC 3.4.16.4
   H2O + two linked disacharide pentapeptide murein units (uncrosslinked, middle of chain) <=> D-Alanine + two linked disacharide pentapeptide and tetrapeptide murein units (uncrosslinked, middle of chain)  (cytosol_0)
   Genes: ACZ81_RS14795 or ACZ81_RS09310 or ACZ81_RS09295 or ACZ81_RS09555

246. murein D,D-carboxypeptidase (murein5p4p) (periplasm) (rxn08893_c0), EC 3.4.16.4
   H2O + two linked disacharide pentapeptide and tetrapeptide murein units (uncrosslinked, middle of chain) <=> D-Alanine + two linked disacharide tetrapeptide murein units (uncrosslinked, middle of chain)  (cytosol_0)
   Genes: ACZ81_RS09555 or ACZ81_RS09310 or ACZ81_RS09295 or ACZ81_RS14795

247. murein D,D-carboxypeptidase (murein5px4px4p) (periplasm) (rxn08891_c0), EC 3.4.16.4
   H2O + three disacharide linked murein units (pentapeptide crosslinked tetrapeptide (A2pm->D-ala) tetrapeptide corsslinked tetrapeptide (A2pm->D-ala)) (middle of chain) <=> D-Alanine + three disacharide linked murein units (tetrapeptide crosslinked tetrapeptide (A2pm->D-ala) & tetrapeptide corsslinked tetrapeptide (A2pm->D-ala)) (middle of chain)  (cytosol_0)
   Genes: ACZ81_RS09310 or ACZ81_RS09295 or ACZ81_RS14795 or ACZ81_RS09555

248. murein D,D-carboxypeptidase (murein5px4p) (periplasm) (rxn08890_c0), EC 3.4.16.4
   H2O + two disacharide linked murein units, pentapeptide crosslinked tetrapeptide (A2pm->D-ala) (middle of chain) <=> D-Alanine + two disacharide linked murein units, tetrapeptide corsslinked tetrapeptide (A2pm->D-ala) (middle of chain)  (cytosol_0)
   Genes: ACZ81_RS14795 or ACZ81_RS09295 or ACZ81_RS09310 or ACZ81_RS09555

249. murein D,D-carboxypeptidase (murein5p3p) (periplasm) (rxn08894_c0), EC 3.4.16.4
   H2O + two linked disacharide pentapeptide and tripeptide murein units (uncrosslinked, middle of chain) <=> D-Alanine + two linked disacharide tetrapeptide and tripeptide murein units (uncrosslinked, middle of chain)  (cytosol_0)
   Genes: ACZ81_RS09310 or ACZ81_RS09295 or ACZ81_RS14795 or ACZ81_RS09555

250. Protein-tyrosine-phosphate phosphohydrolase (rxn06182_c0), EC 3.1.3.48
   H2O + Protein tyrosine phosphate => Phosphate + H+ + Protein tyrosine  (cytosol_0)
   Genes: ACZ81_RS07990 or ACZ81_RS06690

251. Hydrogen selenide:NADP+ oxidoreductase (rxn02570_c0), EC 1.8.1.2
   3 H2O + 4 NADP + Selenide <=> 4 NADPH + 2 H+ + Selenite  (cytosol_0)
   Genes: ACZ81_RS16290 or ACZ81_RS16285

252. tRNA-uridine uracilmutase (rxn06298_c0), EC 5.4.99.12
   tRNA uridine <=> tRNA pseudouridine  (cytosol_0)
   Genes: ACZ81_RS12295

253. diacylglycerol kinase (n-C16:0) (rxn08297_c0), EC 2.7.1.107
   ATP + 1,2-Diacyl-sn-glycerol dihexadecanoyl => ADP + 1,2-dihexadecanoyl-sn-glycerol 3-phosphate  (cytosol_0)
   Genes: ACZ81_RS03960

254. 3-oxoacyl-[acyl-carrier-protein] synthase (n-C18:0) (rxn08001_c0), EC 2.3.1.41
   Malonyl-acyl-carrierprotein- + Palmitoyl-ACP => CO2 + ACP + 3-Oxooctadecanoyl-[acyl-carrier protein]  (cytosol_0)
   Genes: ACZ81_RS12335

255. 3-oxoacyl-[acyl-carrier-protein] reductase (n-C18:0) (rxn07992_c0), EC 1.1.1.100
   NADPH + H+ + 3-Oxooctadecanoyl-[acyl-carrier protein] <=> NADP + R-3-Hydroxyoctadecanoyl-acyl-carrierprotein-  (cytosol_0)
   Genes: ACZ81_RS08565 or ACZ81_RS12200 or ACZ81_RS05950 or ACZ81_RS07930

256. di trans poly cis decaprenyl diphosphate isopentenyl diphosphate undecaprenylcistransferase (rxn05030_c0), EC 2.5.1.-, 2.5.1.31
   Isopentenyldiphosphate + all trans Decaprenyl diphosphate => PPi + H+ + Bactoprenyl diphosphate  (cytosol_0)
   Genes: ACZ81_RS04850

257. N-Acetylmuramoyl-Ala amidohydrolase (rxn02875_c0), EC 3.5.1.28
   H2O + N-Acetylmuramoyl-Ala <=> L-Alanine + N-Acetyl-D-muramoate  (cytosol_0)
   Genes: ACZ81_RS14670 or ACZ81_RS18315

258. (3R)-3-Hydroxyacyl-CoA hydro-lyase (rxn06347_c0), EC 4.2.1.17
   (R)-3-Hydroxyacyl-CoA <=> H2O + cis-2,3-Dehydroacyl-CoA  (cytosol_0)
   Genes: ACZ81_RS08710 or ACZ81_RS14040

259. quinone reductase (rxn08979_c0), EC 1.6.5.2, 1.6.99.6
   NADPH + H+ + 2-Demethylmenaquinone 8 => NADP + 2-Demethylmenaquinol 8  (cytosol_0)
   Genes: ACZ81_RS08980 or ACZ81_RS10795 or ACZ81_RS07735 or ACZ81_RS05775

260. Undecaprenyl-diphospho-N-acetylmuramoyl-(N-acetylglucosamine)- (rxn03406_c0), EC 6.3.1.2
   ATP + NH3 + Undecaprenyl-diphospho-N-acetylmuramoyl-(N-acetylglucosamine)-L-alanyl-D-glutamyl-L-lysyl-D-alanyl-D-alanine => ADP + Phosphate + H+ + Undecaprenyl-diphospho-N-acetylmuramoyl-(N-acetylglucosamine)-L-alanyl-D-glutaminyl-L-lysyl-D-alanyl-D-alanine  (cytosol_0)
   Genes: ACZ81_RS15550

261. primary_alcohol:NADP+ oxidoreductase (rxn05873_c0), EC 1.1.1.2, 1.1.1.71
   NADP + 1-Alcohol <=> NADPH + H+ + RCHO  (cytosol_0)
   Genes: ACZ81_RS07295

262. NAD kinase (dATP) (rxn10057_c0), EC 2.7.1.23
   NAD + dATP <=> NADP + H+ + dADP  (cytosol_0)
   Genes: ACZ81_RS06990